argininebiosynthesisIII, ornithinebiosynthesis, argininebiosynthesisII(acetylcycle) in an organism or community that the file does not name
Subsystem of Core_model_1_0_0_alpha (Subasree514/Flux_Simulations), a genome-scale metabolic model of an organism or community that the file does not name. It holds 3 reactions.

1. ACETYLGLUTKIN-RXN:Acetylglutamate kinase (ACETYLGLUTKIN_RXN_p), EC 2.7.2.8
   ACETYL-GLU + ATP → N-ACETYL-GLUTAMYL-P + ADP  (plastid)

2. N-ACETYLGLUTPREDUCT-RXN:N-acetyl-γ-glutamyl-phosphate reductase (N_ACETYLGLUTPREDUCT_RXN_p), EC 1.2.1.38
   H+ + N-ACETYL-GLUTAMYL-P + NADPH → NADP + Pi + N-acetyl-L-glutamate 5-semialdehyde  (plastid)

3. ACETYLORNTRANSAM-RXN:Acetylornithine aminotransferase (ACETYLORNTRANSAM_RXN_p), EC 2.6.1.11
   L-Glutamate + N-acetyl-L-glutamate 5-semialdehyde → N-ALPHA-ACETYLORNITHINE + 2-KETOGLUTARATE  (plastid)